# Metabolic pathways - Agrobacterium tumefaciens H13-3 (part 8 of 9)
KEGG pathway agr01100
Organism: Agrobacterium tumefaciens H13-3 (Prokaryotes > Bacteria > Alphaproteobacteria > Agrobacterium)
Projected from a reference pathway through KEGG orthologs, so not all of it need apply to this organism.

[Further reactions]
3-Oxoadipyl-CoA <=> 3-Oxoadipate. Succinyl-CoA + 3-Oxoadipate <=> Succinate + 3-Oxoadipyl-CoA (R02990, EC 2.8.3.6). Catalysed by 3-oxoadipate CoA-transferase, alpha subunit: AGROH133_13926; 3-oxoadipate CoA-transferase, beta subunit: AGROH133_13927.
3-Oxoadipate <=> 2-Maleylacetate. 3-Oxoadipate + NAD+ <=> 2-Maleylacetate + NADH + H+ (R02988, EC 1.3.1.32). Catalysed by maleylacetate reductase: macA.
3-Oxoadipate <=> 2-Maleylacetate. 3-Oxoadipate + NADP+ <=> 2-Maleylacetate + NADPH + H+ (R02989, EC 1.3.1.32). Catalysed by maleylacetate reductase: macA.
3-Hydroxyanthranilate <=> Cinnavalininate. 2 3-Hydroxyanthranilate + 4 Oxygen <=> Cinnavalininate + 2 Superoxide + 2 Hydrogen peroxide + 2 H+ (R02670, EC 1.11.1.21, 1.11.1.6). Catalysed by catalase: AGROH133_09495, AGROH133_14051, AGROH133_14471; catalase-peroxidase: AGROH133_09724.
Nicotinate D-ribonucleotide <=> Nicotinate. Nicotinate D-ribonucleotide + Diphosphate + ADP + Orthophosphate <=> Nicotinate + 5-Phospho-alpha-D-ribose 1-diphosphate + ATP + H2O + H+ (R01724, EC 6.3.4.21). Catalysed by nicotinate phosphoribosyltransferase: pncB (AGROH133_03260).
Nicotinate <=> Nicotinamide. Nicotinamide + H2O <=> Nicotinate + Ammonia (R01268, EC 3.5.1.19). Catalysed by nicotinamidase/pyrazinamidase: pncA (AGROH133_07358).
Nicotinate D-ribonucleotide <=> Deamino-NAD+. Deamino-NAD+ + H2O <=> AMP + Nicotinate D-ribonucleotide (R03004, EC 3.6.1.22, 3.6.1.9). Catalysed by NAD+ diphosphatase: AGROH133_02948; nucleoside triphosphate diphosphatase: mazG.
Nicotinate D-ribonucleotide <=> Nicotinate D-ribonucleoside. Nicotinate D-ribonucleotide + H2O <=> Nicotinate D-ribonucleoside + Orthophosphate (R03346, EC 3.1.3.5). Catalysed by 5'/3'-nucleotidase: surE; 5'-nucleotidase / UDP-sugar diphosphatase: AGROH133_12141.
Nicotinate D-ribonucleoside <=> Nicotinate. Nicotinate D-ribonucleoside + Orthophosphate <=> Nicotinate + alpha-D-Ribose 1-phosphate + H+ (R02295, EC 2.4.2.1). Catalysed by purine-nucleoside phosphorylase: deoD.
NAD+ <=> NADP+. ATP + NAD+ <=> ADP + NADP+ (R00104, EC 2.7.1.23). Catalysed by NAD+ kinase: ppnK (AGROH133_05794).
NAD+ <=> NADP+. NADPH + NAD+ <=> NADP+ + NADH (R00112, EC 1.6.1.1). Catalysed by NAD(P) transhydrogenase: sthA (AGROH133_06531).
NAD+ <=> NADP+. NADPH + NAD+ + H+ <=> NADP+ + NADH + H+ (R13176, EC 7.1.1.1). Catalysed by proton-translocating NAD(P)+ transhydrogenase subunit alpha: pntA (AGROH133_08478); proton-translocating NAD(P)+ transhydrogenase subunit beta: pntB (AGROH133_08484).
dGDP <=> dGTP. dGTP + Pyruvate <=> dGDP + Phosphoenolpyruvate (R01858, EC 2.7.1.40). Catalysed by pyruvate kinase: AGROH133_12130.
dGDP <=> dGMP. ATP + dGMP <=> ADP + dGDP (R02090, EC 2.7.4.8). Catalysed by guanylate kinase: gmk.
dCDP <=> dCMP. ATP + dCMP <=> ADP + dCDP (R01665, EC 2.7.4.25). Catalysed by CMP/dCMP kinase: AGROH133_12931.
Links Enzyme N6-(lipoyl)lysine + 4-Methyl-2-oxopentanoate and [Dihydrolipoyllysine-residue (2-methylpropanoyl)transferase] S-(3-methylbutanoyl)dihydrolipoyllysine. 4-Methyl-2-oxopentanoate + Enzyme N6-(lipoyl)lysine <=> [Dihydrolipoyllysine-residue (2-methylpropanoyl)transferase] S-(3-methylbutanoyl)dihydrolipoyllysine + CO2 (R01702, EC 1.2.4.4). Catalysed by 2-oxoisovalerate dehydrogenase E1 component subunit alpha: AGROH133_11609; 2-oxoisovalerate dehydrogenase E1 component subunit beta: AGROH133_11608.
L-Alanine <=> D-Alanine (R00401, EC 5.1.1.1). Catalysed by alanine racemase: alr (AGROH133_05164), AGROH133_11117.
2,3-Dihydroxytoluene <=> 2-Hydroxy-6-keto-2,4-heptadienoate. 2,3-Dihydroxytoluene + Oxygen <=> 2-Hydroxy-6-keto-2,4-heptadienoate (R04089, EC 1.13.11.2). Catalysed by catechol 2,3-dioxygenase: AGROH133_04479, AGROH133_04703.
Formate <=> CO2. Formate + NAD+ <=> H+ + CO2 + NADH (R00519, EC 1.17.1.9). Catalysed by formate dehydrogenase major subunit: AGROH133_09539; formate dehydrogenase iron-sulfur subunit: AGROH133_09540; formate dehydrogenase subunit delta: AGROH133_09538; formate dehydrogenase subunit gamma: AGROH133_09541.
Formate <=> Oxalate. Oxalate <=> Formate + CO2 (R00522, EC 4.1.1.2). Catalysed by oxalate decarboxylase: AGROH133_13126.
4-Guanidinobutanamide <=> 4-Guanidinobutanoate. 4-Guanidinobutanamide + H2O <=> 4-Guanidinobutanoate + Ammonia (R03180, EC 3.5.1.4). Catalysed by amidase: AGROH133_14248.
D-Arginine <=> 5-Guanidino-2-oxopentanoate. D-Arginine + 2-Oxo acid <=> 5-Guanidino-2-oxopentanoate + D-Amino acid (R02924, EC 2.6.1.21). Catalysed by D-alanine transaminase: dat.
Indole <=> L-Tryptophan. L-Serine + Indole <=> L-Tryptophan + H2O (R00674, EC 4.2.1.20). Catalysed by tryptophan synthase alpha chain: trpA; tryptophan synthase beta chain: trpB.
3-Dehydroshikimate <=> Shikimate. Shikimate + PQQ <=> 3-Dehydroshikimate + PQQH2 (R02415, EC 1.1.5.8). Catalysed by quinate dehydrogenase (quinone): AGROH133_11291.
3-Dehydroshikimate <=> Shikimate. Shikimate + NAD+ <=> 3-Dehydroshikimate + NADH + H+ (R06847, EC 1.1.1.24). Catalysed by quinate/shikimate dehydrogenase (NAD+): AGROH133_13894.
Pyridoxal phosphate <=> Pyridoxamine phosphate. Pyridoxamine phosphate + H2O + Oxygen <=> Pyridoxal phosphate + Ammonia + Hydrogen peroxide (R00277, EC 1.4.3.5). Catalysed by pyridoxamine 5'-phosphate oxidase: pdxH.
Pyridoxamine phosphate <=> Pyridoxamine. ATP + Pyridoxamine <=> ADP + Pyridoxamine phosphate (R02493, EC 2.7.1.35). Catalysed by pyridoxine kinase: pdxK.
D-Gluconic acid <=> D-Glucono-1,5-lactone. D-Glucono-1,5-lactone + H2O <=> D-Gluconic acid (R01519, EC 3.1.1.17). Catalysed by gluconolactonase: AGROH133_12758.
D-Glucono-1,5-lactone <=> D-Glucose. D-Glucose + Ubiquinone <=> D-Glucono-1,5-lactone + Ubiquinol (R06620, EC 1.1.5.2). Catalysed by quinoprotein glucose dehydrogenase: AGROH133_12995.
D-Gluconic acid <=> 6-Phospho-D-gluconate. ATP + D-Gluconic acid <=> ADP + 6-Phospho-D-gluconate (R01737, EC 2.7.1.12). Catalysed by gluconokinase: gntK (AGROH133_03188).
2-Dehydro-3-deoxy-D-gluconate <=> (4S)-4,6-Dihydroxy-2,5-dioxohexanoate. 2-Dehydro-3-deoxy-D-gluconate + NAD+ <=> (4S)-4,6-Dihydroxy-2,5-dioxohexanoate + NADH + H+ (R01542, EC 1.1.1.127). Catalysed by 2-dehydro-3-deoxy-D-gluconate 5-dehydrogenase: AGROH133_10634.
O-Phospho-L-serine <=> L-Cysteine. O-Phospho-L-serine + Hydrogen sulfide <=> L-Cysteine + Orthophosphate (R07274, EC 2.5.1.47). Catalysed by cysteine synthase: cysK.
Thymine <=> Thymidine. Thymidine + Orthophosphate <=> Thymine + 2-Deoxy-D-ribose 1-phosphate (R01570, EC 2.4.2.4). Catalysed by thymidine phosphorylase: deoA (AGROH133_03028).
Thymidine <=> dTMP. ATP + Thymidine <=> ADP + dTMP (R01567, EC 2.7.1.21). Catalysed by thymidine kinase: tdk (AGROH133_07920).
dTTP <=> dTMP. dTTP + H2O <=> dTMP + Diphosphate (R11323, EC 3.6.1.9, 3.6.1.-). Catalysed by nucleoside triphosphate diphosphatase: mazG; nucleoside triphosphate pyrophosphatase: maf.
Thymidine <=> dTMP. dTMP + H2O <=> Thymidine + Orthophosphate (R01569, EC 3.1.3.5, 3.1.3.89). Catalysed by 5'/3'-nucleotidase: surE; 5'-nucleotidase: AGROH133_05097; 5'-nucleotidase / UDP-sugar diphosphatase: AGROH133_12141.
7,8-Diaminononanoate <=> 8-Amino-7-(carboxyamino)nonanoate. 7,8-Diaminononanoate + CO2 <=> 8-Amino-7-(carboxyamino)nonanoate (R12933, EC 6.3.3.3). Catalysed by dethiobiotin synthetase: AGROH133_12675.
3-Hydroxypimeloyl-CoA <=> 3-Oxopimeloyl-CoA. 3-Hydroxypimeloyl-CoA + NAD+ <=> 3-Oxopimeloyl-CoA + NADH + H+ (R05305, EC 1.1.1.35). Catalysed by 3-hydroxyacyl-CoA dehydrogenase / enoyl-CoA hydratase / 3-hydroxybutyryl-CoA epimerase: fadB.
Biotin <=> Biotinyl-5'-AMP. ATP + Biotin <=> Diphosphate + Biotinyl-5'-AMP (R01074, EC 6.3.4.15). Catalysed by BirA family transcriptional regulator, biotin operon repressor / biotin---[acetyl-CoA-carboxylase] ligase: birA (AGROH133_05700).
Biotinyl-5'-AMP <=> Holo-[carboxylase]. Biotinyl-5'-AMP + Apo-[carboxylase] <=> AMP + Holo-[carboxylase] (R05145, EC 6.3.4.15). Catalysed by BirA family transcriptional regulator, biotin operon repressor / biotin---[acetyl-CoA-carboxylase] ligase: birA.
(S)-Allantoin <=> (R)(-)-Allantoin (R03925, EC 5.1.99.3). Catalysed by allantoin racemase: AGROH133_09544, AGROH133_10417.
(S)-Ureidoglycine <=> (S)-Ureidoglycolate. (S)-Ureidoglycine + H2O <=> (S)-Ureidoglycolate + Ammonia (R05554, EC 3.5.3.26). Catalysed by (S)-ureidoglycine aminohydrolase: AGROH133_10856.
(S)-Ureidoglycolate <=> Urea. (S)-Ureidoglycolate <=> Glyoxylate + Urea (R00776, EC 4.3.2.3). Catalysed by ureidoglycolate lyase: allA (AGROH133_08022).
Urea <=> HCO3-. Urea + 2 H2O <=> HCO3- + 2 Ammonia (R13420, EC 3.5.1.5). Catalysed by urease subunit alpha: ureC (AGROH133_08199); urease subunit beta: ureB (AGROH133_08204); urease subunit gamma: ureA (AGROH133_08206).
HCO3- <=> CO2. HCO3- + H+ <=> CO2 + H2O (R10092, EC 4.2.1.1). Catalysed by carbonic anhydrase: cah (AGROH133_08462).
Starch <=> alpha-D-Glucose. Starch + H2O <=> D-Glucose + Starch (R01790, EC 3.2.1.3). Catalysed by glucoamylase: AGROH133_10254.
Starch <=> Dextrin. Starch <=> Dextrin + Maltose (R02112, EC 3.2.1.1). Catalysed by alpha-amylase: AGROH133_12461.
Maltodextrin <=> Maltose. Maltodextrin + H2O <=> Maltose (R11262, EC 3.2.1.1). Catalysed by alpha-amylase: AGROH133_12461.
Maltose <=> D-Glucose. Maltose + H2O <=> 2 D-Glucose (R00028, EC 3.2.1.20). Catalysed by alpha-glucosidase: aglA, aglA2.
4a-Hydroxytetrahydrobiopterin <=> Dihydrobiopterin. 4a-Hydroxytetrahydrobiopterin <=> Dihydrobiopterin + H2O (R04734, EC 4.2.1.96). Catalysed by 4a-hydroxytetrahydrobiopterin dehydratase: phhB (AGROH133_08945).
L-Ornithine <=> L-Proline. L-Ornithine <=> L-Proline + Ammonia (R00671, EC 4.3.1.12). Catalysed by ornithine cyclodeaminase: AGROH133_12682.
Naringenin <=> Naringenin 7-O-beta-D-glucoside. Naringenin 7-O-beta-D-glucoside + H2O <=> Naringenin + beta-D-Glucose (R13081, EC 3.2.1.21). Catalysed by beta-glucosidase: AGROH133_13771.
(2R)-3-Sulfolactate <=> 3-Sulfopyruvate. (2R)-3-Sulfolactate + NADP+ <=> 3-Sulfopyruvate + NADPH + H+ (R07137, EC 1.1.1.338). Catalysed by (2R)-3-sulfolactate dehydrogenase (NADP+): mdh (AGROH133_03129).
(S)-4-Hydroxymandelonitrile <=> Dhurrin. Dhurrin + H2O <=> (S)-4-Hydroxymandelonitrile + beta-D-Glucose (R10035, EC 3.2.1.21). Catalysed by beta-glucosidase: AGROH133_13771.
Reduced FMN <=> Dimethylbenzimidazole. Reduced FMN + Oxygen <=> Dimethylbenzimidazole + D-Erythrose 4-phosphate + H2O (R09083, EC 1.13.11.79). Catalysed by 5,6-dimethylbenzimidazole synthase: AGROH133_06517.
2-Hydroxyhepta-2,4-dienedioate <=> 2,4-Dihydroxyhept-2-enedioate. 2-Hydroxyhepta-2,4-dienedioate + H2O <=> 2,4-Dihydroxyhept-2-enedioate (R06897, EC 4.2.1.-). Catalysed by 2-oxo-hept-3-ene-1,7-dioate hydratase: AGROH133_14154.
2-Oxohept-3-enedioate <=> 2,4-Dihydroxyhept-2-enedioate. 2-Oxohept-3-enedioate + H2O <=> 2,4-Dihydroxyhept-2-enedioate (R04132, EC 4.2.1.-). Catalysed by 2-oxo-hept-3-ene-1,7-dioate hydratase: AGROH133_14154.
Formaldehyde <=> Formate. Formaldehyde + NAD+ + H2O <=> Formate + NADH + H+ (R00604, EC 1.2.1.46). Catalysed by glutathione-independent formaldehyde dehydrogenase: fdhA (AGROH133_06354).
S-(Hydroxymethyl)glutathione <=> S-Formylglutathione. S-(Hydroxymethyl)glutathione + NAD+ <=> S-Formylglutathione + NADH + H+ (R06983, EC 1.1.1.284). Catalysed by S-(hydroxymethyl)glutathione dehydrogenase / alcohol dehydrogenase: adhC.
S-Formylglutathione <=> Formate. S-Formylglutathione + H2O <=> Formate + Glutathione (R00527, EC 3.1.2.12). Catalysed by S-formylglutathione hydrolase: AGROH133_06009.
Methylamine <=> N-Methyl-L-glutamate. Methylamine + L-Glutamate <=> Ammonia + N-Methyl-L-glutamate (R01586, EC 2.1.1.21). Catalysed by methylamine---glutamate N-methyltransferase subunit A: AGROH133_12305; methylamine---glutamate N-methyltransferase subunit B: AGROH133_12304; methylamine---glutamate N-methyltransferase subunit C: AGROH133_12303.
N-Methyl-L-glutamate <=> Formaldehyde. N-Methyl-L-glutamate + Acceptor + H2O <=> L-Glutamate + Formaldehyde + Reduced acceptor (R00609, EC 1.5.99.5). Catalysed by methylglutamate dehydrogenase subunit A: AGROH133_13330; methylglutamate dehydrogenase subunit B: AGROH133_13329; methylglutamate dehydrogenase subunit C: AGROH133_13328; methylglutamate dehydrogenase subunit D: AGROH133_13327.
D-Galacturonate <=> D-Galactaro-1,5-lactone. D-Galacturonate + NAD+ <=> D-Galactaro-1,5-lactone + NADH + H+ (R10841, EC 1.1.1.203). Catalysed by uronate dehydrogenase: AGROH133_10636, AGROH133_12575.
D-Galactaro-1,5-lactone <=> D-Galactaro-1,4-lactone (R10846, EC 5.4.1.4). Catalysed by D-galactarolactone isomerase: AGROH133_10631.
D-Galactaro-1,4-lactone <=> 5-Dehydro-4-deoxy-D-glucarate (R10847, EC 5.5.1.27). Catalysed by D-galactarolactone cycloisomerase: AGROH133_10632.
Methyl acetate <=> Acetate. Methyl acetate + H2O <=> Acetate + Methanol (R10705, EC 3.1.1.114). Catalysed by methyl acetate hydrolase: AGROH133_14421.
Molybdoenzyme molybdenum cofactor <=> Guanylyl molybdenum cofactor. Molybdoenzyme molybdenum cofactor + GTP <=> Guanylyl molybdenum cofactor + Diphosphate (R11581, EC 2.7.7.77). Catalysed by molybdenum cofactor guanylyltransferase: mobA (AGROH133_06616).
Ureidoacrylate <=> Aminoacrylate. Ureidoacrylate + H2O <=> Aminoacrylate + Carbamate (R09980, EC 3.5.1.110). Catalysed by ureidoacrylate peracid hydrolase: rutB.
5-Oxoproline <=> L-Glutamate. ATP + 5-Oxoproline + 2 H2O <=> ADP + Orthophosphate + L-Glutamate (R00251, EC 3.5.2.9). Catalysed by 5-oxoprolinase (ATP-hydrolysing) subunit A: AGROH133_12457, AGROH133_12511; 5-oxoprolinase (ATP-hydrolysing) subunit C: AGROH133_12510.
Propanoate <=> Propanoyl-CoA. ATP + Propanoate + CoA <=> AMP + Diphosphate + Propanoyl-CoA (R00925, EC 6.2.1.1). Catalysed by acetyl-CoA synthetase: acs.
D-Tagatose 6-phosphate <=> D-Fructose 6-phosphate (R11623, EC 5.1.3.40). Catalysed by D-tagatose 6-phosphate 4-epimerase: AGROH133_10706.
myo-Inositol 4-phosphate <=> myo-Inositol. myo-Inositol 4-phosphate + H2O <=> myo-Inositol + Orthophosphate (R01186, EC 3.1.3.25). Catalysed by myo-inositol-1(or 4)-monophosphatase: AGROH133_04252, AGROH133_12103, AGROH133_13410, AGROH133_13447, AGROH133_13980, AGROH133_14886.
4-Aminobutyraldehyde <=> 4-Aminobutanoate. 4-Aminobutyraldehyde + NADP+ + H2O <=> 4-Aminobutanoate + NADPH + H+ (R01986, EC 1.2.1.3). Catalysed by aldehyde dehydrogenase (NAD+): AGROH133_11457, AGROH133_13232, AGROH133_15101, AGROH133_15138.
4-Aminobutyraldehyde <=> 4-Aminobutanoate. 4-Aminobutyraldehyde + NAD+ + H2O <=> 4-Aminobutanoate + NADH + H+ (R02549, EC 1.2.1.3). Catalysed by aldehyde dehydrogenase (NAD+): AGROH133_11457, AGROH133_13232, AGROH133_15101, AGROH133_15138.
Putrescine <=> 4-Aminobutyraldehyde. Putrescine + Pyruvate <=> 4-Aminobutyraldehyde + L-Alanine (R08714, EC 2.6.1.113). Catalysed by putrescine---pyruvate transaminase: bioA (AGROH133_04982), AGROH133_11463.
Carboxyspermidine <=> Spermidine. Carboxyspermidine <=> Spermidine + CO2 (R09081, EC 4.1.1.96). Catalysed by carboxynorspermidine decarboxylase: AGROH133_13055.
3,4-Dihydroxymandelaldehyde <=> 3,4-Dihydroxyphenylethyleneglycol. 3,4-Dihydroxyphenylethyleneglycol + NAD+ <=> 3,4-Dihydroxymandelaldehyde + NADH + H+ (R04880, EC 1.1.1.1). Catalysed by alcohol dehydrogenase: adh; S-(hydroxymethyl)glutathione dehydrogenase / alcohol dehydrogenase: adhC; alcohol dehydrogenase, propanol-preferring: adhP.
Creatinine <=> Creatine. Creatinine + H2O <=> Creatine (R01884, EC 3.5.2.10). Catalysed by creatinine amidohydrolase: AGROH133_13831, AGROH133_14294.
N-Methylhydantoin <=> N-Carbamoylsarcosine. ATP + N-Methylhydantoin + 2 H2O <=> ADP + Orthophosphate + N-Carbamoylsarcosine (R03187, EC 3.5.2.14). Catalysed by N-methylhydantoinase A: AGROH133_10074, AGROH133_10080; N-methylhydantoinase B: AGROH133_10073, AGROH133_10079.
L-Glutamate 5-semialdehyde <=> L-Glutamate. L-Glutamate 5-semialdehyde + NAD+ + H2O <=> L-Glutamate + NADH + H+ (R00245, EC 1.2.1.88). Catalysed by RHH-type transcriptional regulator, proline utilization regulon repressor / proline dehydrogenase / delta 1-pyrroline-5-carboxylate dehydrogenase: AGROH133_13036.
3'-Phosphoadenylyl sulfate <=> Adenylyl sulfate. 3'-Phosphoadenylyl sulfate + H2O <=> Adenylyl sulfate + Orthophosphate (R00508, EC 3.1.3.7). Catalysed by 3'(2'), 5'-bisphosphate nucleotidase: pssB (AGROH133_08288).
Parapyruvate <=> Pyruvate. Parapyruvate <=> 2 Pyruvate (R00008, EC 4.1.3.17). Catalysed by 4-hydroxy-4-methyl-2-oxoglutarate aldolase: AGROH133_10279, AGROH133_12530, AGROH133_14295.
Galactitol <=> D-Tagatose. Galactitol + NAD+ <=> D-Tagatose + NADH + H+ (R02928, EC 1.1.1.16). Catalysed by galactitol 2-dehydrogenase / sorbitol dehydrogenase: AGROH133_10701.
D-Tagatose <=> D-Tagatose 6-phosphate. ATP + D-Tagatose <=> ADP + D-Tagatose 6-phosphate (R02927, EC 2.7.1.101). Catalysed by tagatose kinase: AGROH133_10705.
D-Galactose <=> D-Galactono-1,4-lactone. D-Galactose + NAD+ <=> D-Galactono-1,4-lactone + NADH + H+ (R01094, EC 1.1.1.48). Catalysed by D-galactose 1-dehydrogenase: gal (AGROH133_05248); galactose dehydrogenase: fabG (AGROH133_04267).
D-Galactose <=> D-Galactono-1,4-lactone. D-Galactose + NADP+ <=> D-Galactono-1,4-lactone + NADPH + H+ (R01097, EC 1.1.1.120, 1.1.1.48). Catalysed by D-galactose 1-dehydrogenase: gal; galactose dehydrogenase: fabG.
Arabinan <=> L-Arabinose. Arabinan + H2O <=> Arabinan + L-Arabinose (R01762, EC 3.2.1.55). Catalysed by alpha-L-arabinofuranosidase: AGROH133_10510.
Raffinose <=> Sucrose. Raffinose + H2O <=> D-Galactose + Sucrose (R01103, EC 3.2.1.22). Catalysed by alpha-galactosidase: AGROH133_09618, AGROH133_09638.
Raffinose <=> Melibiose. Raffinose + H2O <=> Melibiose + D-Fructose (R02410, EC 3.2.1.26). Catalysed by beta-fructofuranosidase: cscA.
Melibiose <=> D-Glucose. Melibiose + H2O <=> D-Galactose + D-Glucose (R01101, EC 3.2.1.22). Catalysed by alpha-galactosidase: AGROH133_09618, AGROH133_09638.
Stachyose <=> D-Gal alpha 1->6D-Gal alpha 1->6D-Glucose. Stachyose + H2O <=> D-Gal alpha 1->6D-Gal alpha 1->6D-Glucose + D-Fructose (R03635, EC 3.2.1.26). Catalysed by beta-fructofuranosidase: cscA.
D-Gal alpha 1->6D-Gal alpha 1->6D-Glucose <=> D-Galactose. D-Gal alpha 1->6D-Gal alpha 1->6D-Glucose + H2O <=> D-Galactose + Melibiose (R05549, EC 3.2.1.22). Catalysed by alpha-galactosidase: AGROH133_09618, AGROH133_09638.
Raffinose <=> Stachyose. Stachyose + H2O <=> Raffinose + D-Galactose (R03634, EC 3.2.1.22). Catalysed by alpha-galactosidase: AGROH133_09618, AGROH133_09638.
sn-Glycerol 3-phosphate <=> Glycerone phosphate. sn-Glycerol 3-phosphate + NAD+ <=> Glycerone phosphate + NADH + H+ (R00842, EC 1.1.1.94). Catalysed by glycerol-3-phosphate dehydrogenase (NAD(P)+): gpsA (AGROH133_08874).
sn-Glycerol 3-phosphate <=> Glycerone phosphate. sn-Glycerol 3-phosphate + NADP+ <=> Glycerone phosphate + NADPH + H+ (R00844, EC 1.1.1.94). Catalysed by glycerol-3-phosphate dehydrogenase (NAD(P)+): gpsA.
sn-Glycerol 3-phosphate <=> Glycerol. ATP + Glycerol <=> ADP + sn-Glycerol 3-phosphate (R00847, EC 2.7.1.30). Catalysed by glycerol kinase: AGROH133_10256, AGROH133_12401, AGROH133_15068.
sn-Glycerol 3-phosphate <=> Glycerone phosphate. sn-Glycerol 3-phosphate + FAD <=> Glycerone phosphate + FADH2 (R00848, EC 1.1.5.3). Catalysed by glycerol-3-phosphate dehydrogenase: AGROH133_10258, AGROH133_11872, AGROH133_12364, AGROH133_12424.
sn-Glycerol 3-phosphate <=> 1-Acyl-sn-glycerol 3-phosphate. Acyl phosphate + sn-Glycerol 3-phosphate <=> 1-Acyl-sn-glycerol 3-phosphate + Orthophosphate (R12241, EC 2.3.1.275). Catalysed by acyl phosphate:glycerol-3-phosphate acyltransferase: AGROH133_05742.
1,2-Diacyl-sn-glycerol <=> Phosphatidate. ATP + 1,2-Diacyl-sn-glycerol <=> ADP + Phosphatidate (R02240, EC 2.7.1.107). Catalysed by diacylglycerol kinase (ATP): dgkA (AGROH133_07052).
N-Acetyl-D-glucosamine 6-phosphate <=> D-Glucosamine 6-phosphate. N-Acetyl-D-glucosamine 6-phosphate + H2O <=> D-Glucosamine 6-phosphate + Acetate (R02059, EC 3.5.1.25). Catalysed by N-acetylglucosamine-6-phosphate deacetylase: nagA (AGROH133_08795).
Lactosylceramide <=> Globotriaosylceramide. H2O + Globotriaosylceramide <=> D-Galactose + Lactosylceramide (R05961, EC 3.2.1.22). Catalysed by alpha-galactosidase: AGROH133_09618, AGROH133_09638.
Globotriaosylceramide <=> Globoside. H2O + Globoside <=> N-Acetyl-D-galactosamine + Globotriaosylceramide (R05963, EC 3.2.1.52). Catalysed by hexosaminidase: AGROH133_08765.
GM3 <=> GM2. GM2 + H2O <=> GM3 + N-Acetyl-D-galactosamine (R06004, EC 3.2.1.52). Catalysed by hexosaminidase: AGROH133_08765.
5-Dehydro-4-deoxy-D-glucuronate <=> (4S)-4,6-Dihydroxy-2,5-dioxohexanoate (R04383, EC 5.3.1.17). Catalysed by 4-deoxy-L-threo-5-hexosulose-uronate ketol-isomerase: AGROH133_10635.
4-Deoxy-L-threo-hex-4-enopyranuronate <=> 5-Dehydro-4-deoxy-D-glucuronate (R13196, EC 4.2.99.25). Catalysed by unsaturated pyranuronate lyase: AGROH133_10638.
Ethanolamine <=> Acetaldehyde. Ethanolamine <=> Acetaldehyde + Ammonia (R00749, EC 4.3.1.7). Catalysed by ethanolamine ammonia-lyase large subunit: AGROH133_10260, AGROH133_15231; ethanolamine ammonia-lyase small subunit: AGROH133_10259, AGROH133_15230.
CDP-diacylglycerol <=> Phosphatidylglycerophosphate. CDP-diacylglycerol + sn-Glycerol 3-phosphate <=> CMP + Phosphatidylglycerophosphate (R01801, EC 2.7.8.5). Catalysed by CDP-diacylglycerol---glycerol-3-phosphate 3-phosphatidyltransferase: pgsA (AGROH133_05273).
Cardiolipin <=> Phosphatidylglycerol. 2 Phosphatidylglycerol <=> Cardiolipin + Glycerol (R07390, EC 2.7.8.-). Catalysed by cardiolipin synthase A/B: cls (AGROH133_08458).
Cardiolipin <=> Phosphatidylglycerol. Phosphatidylglycerol + Phosphatidylethanolamine <=> Cardiolipin + Ethanolamine (R11062, EC 2.7.8.-). Catalysed by cardiolipin synthase C: AGROH133_06452.
D-Glucose 6-phosphate <=> D-Glucose. ATP + D-Glucose <=> ADP + D-Glucose 6-phosphate (R00299, EC 2.7.1.2). Catalysed by glucokinase: glk.
D-Glucose 6-phosphate <=> D-Fructose 6-phosphate (R00771, EC 5.3.1.9). Catalysed by glucose-6-phosphate isomerase: pgi.
D-Ornithine <=> 5-Amino-2-oxopentanoic acid. D-Ornithine + 2-Oxo acid <=> 5-Amino-2-oxopentanoic acid + D-Amino acid (R02459, EC 2.6.1.21). Catalysed by D-alanine transaminase: dat.
Lactosylceramide sulfate <=> Gangliotriaosylceramide-II3 sulfate. Gangliotriaosylceramide-II3 sulfate + H2O <=> Lactosylceramide sulfate + N-Acetyl-D-galactosamine (R12963, EC 3.2.1.52). Catalysed by hexosaminidase: AGROH133_08765.
Glutathione <=> Cys-Gly. Glutathione + H2O <=> Cys-Gly + L-Glutamate (R00494, EC 3.4.19.13). Catalysed by gamma-glutamyltranspeptidase / glutathione hydrolase: AGROH133_10371, AGROH133_15042.
Cys-Gly <=> Glycine + L-Cysteine. Cys-Gly + H2O <=> L-Cysteine + Glycine (R00899, EC 3.4.11.1, 3.4.11.2). Catalysed by leucyl aminopeptidase: AGROH133_03261, pepA (AGROH133_05245); aminopeptidase N: pepN (AGROH133_04922).
Glutathione <=> (5-L-Glutamyl)-L-amino acid. Glutathione + L-Amino acid <=> Cys-Gly + (5-L-Glutamyl)-L-amino acid (R01262, EC 2.3.2.2). Catalysed by gamma-glutamyltranspeptidase / glutathione hydrolase: AGROH133_10371, AGROH133_15042.
Glutathione <=> R-S-Glutathione. RX + Glutathione <=> Halide + R-S-Glutathione (R03522, EC 2.5.1.18). Catalysed by glutathione S-transferase: gst1 (AGROH133_03420), gst (AGROH133_04558), gst (AGROH133_04559), AGROH133_05281, AGROH133_05911, AGROH133_06022, gst (AGROH133_07013), AGROH133_15100.
R-S-Glutathione <=> R-S-Cysteinylglycine. R-S-Glutathione + H2O <=> R-S-Cysteinylglycine + L-Glutamate (R03916, EC 2.3.2.2). Catalysed by gamma-glutamyltranspeptidase / glutathione hydrolase: AGROH133_10371, AGROH133_15042.
R-S-Cysteinylglycine <=> S-Substituted L-cysteine. R-S-Cysteinylglycine + H2O <=> S-Substituted L-cysteine + Glycine (R04951, EC 3.4.11.1, 3.4.11.2). Catalysed by leucyl aminopeptidase: AGROH133_03261, pepA; aminopeptidase N: pepN.
Glutathione disulfide <=> Glutathione. 2 Glutathione + NADP+ <=> Glutathione disulfide + NADPH + H+ (R00115, EC 1.8.1.7). Catalysed by glutathione reductase (NADPH): gor (AGROH133_06430).
Glutathione <=> 5-Oxoproline + Cys-Gly. Glutathione <=> Cys-Gly + 5-Oxoproline (R11861, EC 4.3.2.7). Catalysed by glutathione-specific gamma-glutamylcyclotransferase: AGROH133_11932, AGROH133_13141.
Glutathione disulfide <=> Glutathione. 2 Glutathione + ROOH <=> Glutathione disulfide + H2O + ROH (R12578, EC 1.11.1.27). Catalysed by glutaredoxin/glutathione-dependent peroxiredoxin: AGROH133_04444.
L-Fucose <=> L-Fucono-1,5-lactone. L-Fucose + NAD+ <=> L-Fucono-1,5-lactone + NADH + H+ (R08926, EC 1.1.1.122). Catalysed by D-threo-aldose 1-dehydrogenase: AGROH133_09273, AGROH133_13363.
L-Fucono-1,5-lactone <=> L-Fuconate. L-Fucono-1,5-lactone + H2O <=> L-Fuconate (R10689, EC 3.1.1.120). Catalysed by L-fucono-1,5-lactonase: AGROH133_09272.
Nitroalkane <=> Nitrite. Ethylnitronate + Oxygen + Reduced FMN <=> Acetaldehyde + Nitrite + FMN + H2O (R00025, EC 1.13.12.16). Catalysed by nitronate monooxygenase: AGROH133_03679.
Peptide <=> L-Proline. Peptide + H2O <=> L-Proline + Peptide (R00135, EC 3.4.11.5). Catalysed by proline iminopeptidase: pip (AGROH133_05149).
(R)-Malate <=> Pyruvate. (R)-Malate + NAD+ <=> Pyruvate + CO2 + NADH + H+ (R00215, EC 1.1.1.83). Catalysed by tartrate dehydrogenase/decarboxylase / D-malate dehydrogenase: AGROH133_11458.
4-Carboxy-4-hydroxy-2-oxoadipate <=> Oxaloacetate. 4-Carboxy-4-hydroxy-2-oxoadipate <=> Oxaloacetate + Pyruvate (R00350, EC 4.1.3.17). Catalysed by 4-hydroxy-4-methyl-2-oxoglutarate aldolase: AGROH133_10279, AGROH133_12530, AGROH133_14295.
4-Hydroxy-2-oxoglutarate <=> Glyoxylate. 4-Hydroxy-2-oxoglutarate <=> Pyruvate + Glyoxylate (R00470, EC 4.1.3.42). Catalysed by 2-dehydro-3-deoxyphosphogluconate aldolase / (4S)-4-hydroxy-2-oxoglutarate aldolase: AGROH133_13789.
L-Asparagine <=> L-Aspartate. L-Asparagine + H2O <=> L-Aspartate + Ammonia (R00485, EC 3.5.1.1). Catalysed by L-asparaginase: AGROH133_12209; L-asparaginase / beta-aspartyl-peptidase: AGROH133_11382.
Nitrile <=> Ammonia. Nitrile + 2 H2O <=> Carboxylate + Ammonia (R00540, EC 3.5.5.1). Catalysed by nitrilase: AGROH133_14612.
L-Asparagine <=> L-Aspartate. ATP + L-Aspartate + L-Glutamine + H2O <=> AMP + Diphosphate + L-Asparagine + L-Glutamate (R00578, EC 6.3.5.4). Catalysed by asparagine synthase (glutamine-hydrolysing): AGROH133_13320.
ITP <=> IMP. ITP + H2O <=> IMP + Diphosphate (R00720, EC 3.6.1.66). Catalysed by XTP/dITP diphosphohydrolase: ham1; nucleoside triphosphate diphosphatase: mazG.
ITP <=> IDP. ATP + IDP <=> ADP + ITP (R00722, EC 2.7.4.6). Catalysed by nucleoside-diphosphate kinase: ndk.
Ethanol <=> Acetaldehyde. Ethanol + NADP+ <=> Acetaldehyde + NADPH + H+ (R00746, EC 1.1.1.2). Catalysed by alcohol dehydrogenase (NADP+): AGROH133_06321, adh (AGROH133_07260).
Ethanol <=> Acetaldehyde. Ethanol + NAD+ <=> Acetaldehyde + NADH + H+ (R00754, EC 1.1.1.1). Catalysed by alcohol dehydrogenase: adh; S-(hydroxymethyl)glutathione dehydrogenase / alcohol dehydrogenase: adhC; alcohol dehydrogenase, propanol-preferring: adhP.
Mannitol <=> D-Fructose. Mannitol + NAD+ <=> D-Fructose + NADH + H+ (R00868, EC 1.1.1.67). Catalysed by mannitol 2-dehydrogenase: AGROH133_13677.
D-Sorbitol <=> D-Fructose. D-Sorbitol + NAD+ <=> D-Fructose + NADH + H+ (R00875, EC 1.1.1.-). Catalysed by galactitol 2-dehydrogenase / sorbitol dehydrogenase: AGROH133_10701.
D-Ribose <=> D-Ribose 5-phosphate. ATP + D-Ribose <=> ADP + D-Ribose 5-phosphate (R01051, EC 2.7.1.15). Catalysed by ribokinase: rbsK (AGROH133_03561), AGROH133_13313, AGROH133_15136.
O-Acetyl-L-homoserine <=> L-Homocysteine. O-Acetyl-L-homoserine + Hydrogen sulfide <=> L-Homocysteine + Acetate (R01287, EC 2.5.1.49). Catalysed by O-acetylhomoserine (thiol)-lyase: cysD.
Acyl-[acyl-carrier protein] <=> trans-2,3-Dehydroacyl-[acyl-carrier protein]. Acyl-[acyl-carrier protein] + NADP+ <=> trans-2,3-Dehydroacyl-[acyl-carrier protein] + NADPH + H+ (R01404, EC 1.3.1.10). Catalysed by enoyl-[acyl-carrier protein] reductase I: fabI.
D-Xylonate <=> 2-Dehydro-3-deoxy-D-xylonate. D-Xylonate <=> 2-Dehydro-3-deoxy-D-xylonate + H2O (R02429, EC 4.2.1.82). Catalysed by xylonate dehydratase: ilvD (AGROH133_09126), AGROH133_10887.
D-Xylose <=> D-Xylulose (R01432, EC 5.3.1.5). Catalysed by xylose isomerase: AGROH133_13769.
Cob(I)alamin <=> Cobamide coenzyme. ATP + Cob(I)alamin <=> Triphosphate + Cobamide coenzyme (R01492, EC 2.5.1.17). Catalysed by cob(I)alamin adenosyltransferase: AGROH133_11894; cob(I)alamin adenosyltransferase: cobO.
Deoxycytidine <=> dCMP. dCMP + H2O <=> Deoxycytidine + Orthophosphate (R01664, EC 3.1.3.5, 3.1.3.89). Catalysed by 5'/3'-nucleotidase: surE; 5'-nucleotidase: AGROH133_05097; 5'-nucleotidase / UDP-sugar diphosphatase: AGROH133_12141.
Pyridoxal <=> Pyridoxine. Pyridoxine + NADP+ <=> Pyridoxal + NADPH + H+ (R01708, EC 1.1.1.65). Catalysed by pyridoxine 4-dehydrogenase: AGROH133_14931.
Pyridoxal <=> Pyridoxamine. Pyridoxamine + H2O + Oxygen <=> Pyridoxal + Ammonia + Hydrogen peroxide (R01710, EC 1.4.3.5). Catalysed by pyridoxamine 5'-phosphate oxidase: pdxH.
Pyridoxal <=> Pyridoxine. Pyridoxine + Oxygen <=> Pyridoxal + Hydrogen peroxide (R01711, EC 1.4.3.5). Catalysed by pyridoxamine 5'-phosphate oxidase: pdxH.
